genome4 (anttonalberdi/metadeep): Pyrimidine metabolism
Organism: an organism or community that the file does not name
5 reactions and 4 genes.
The model file names no subsystems; reactions are grouped by the subsystem or pathway that their identifiers have in BiGG, VMH, KEGG or MetaCyc, so a group may be only a fragment of its pathway.

- H2O + UTP -> H+ + phosphate + UDP in the cytosol. ribonucleoside triphosphate phosphatase, encoded by (NODE_86_length_108149_cov_17.995384_54) or (NODE_154_length_77502_cov_17.311219_53).
- cytidine + GTP -> H+ + CMP + GDP in the cytosol. cytidine kinase, encoded by NODE_86_length_108149_cov_17.995384_32.
- uridine + GTP -> H+ + UMP + GDP in the cytosol. GTP:uridine 5'-phosphotransferase, encoded by NODE_86_length_108149_cov_17.995384_32.
- ATP + UTP + ammonia -> ADP + phosphate + CTP + H+ in the cytosol. UTP:ammonia ligase(ADP-forming), no gene assigned.
- cytidine + phosphate <-> cytosine + α-D-ribose-1-phosphate in the cytosol. Cytidine:orthophosphate alpha-D-ribosyltransferase, encoded by NODE_154_length_77502_cov_17.311219_4.

Genes: NODE_86_length_108149_cov_17.995384_54, NODE_154_length_77502_cov_17.311219_53, NODE_86_length_108149_cov_17.995384_32, NODE_154_length_77502_cov_17.311219_4